B. uniformis ATCC 8492 (complicatedZ/CGP), a genome-scale metabolic model of an organism or community that the file does not name: subsystems with one or two reactions
The model file names no subsystems; reactions are grouped by the subsystem or pathway that their identifiers have in BiGG, VMH, KEGG or MetaCyc, so a group may be only a fragment of its pathway.

S-adenosyl-L-methionine cycle I
- S-Ribosylhomocysteine -> Homocysteine + 4-5-dihydroxy-2-3-pentanedione in the cytosol. S-ribosylhomocysteine lyase (EC 4.4.1.21), encoded by FBBAKNMD_00666.

superpathway of (Kdo)2-lipid A biosynthesis
- D-Arabinose5-phosphate <-> D-Ribulose5-phosphate in the cytosol. D-arabinose-5-phosphate aldose-ketose-isomerase (EC 5.3.1.13), encoded by FBBAKNMD_02819.

D-arabinose degradation II
- D-Arabinose <-> D-Ribulose in the cytosol. D-arabinose aldose-ketose-isomerase (EC 5.3.1.3), encoded by FBBAKNMD_03471.

Taurine and hypotaurine metabolism
- ATP + Acetate <-> ADP + Acetylphosphate in the cytosol. ATP:acetate phosphotransferase (EC 2.7.2.1, 2.7.2.15), encoded by FBBAKNMD_03342.
- Phosphate + Acetyl-CoA <-> CoA + Acetylphosphate in the cytosol. acetyl-CoA:phosphate acetyltransferase (EC 2.3.1.8), encoded by FBBAKNMD_03343.

2-deoxy-D-glucose 6-phosphate degradation
- NAD + 2-Deoxy-D-gluconate <-> NADH + H+ + 3-Dehydro-2-deoxy-D-gluconate in the cytosol. 2-deoxy-D-gluconate 3-dehydrogenase (EC 1.1.1.125), encoded by FBBAKNMD_00789.

spermine and spermidine degradation I
- Acetyl-CoA + Spermidine -> CoA + H+ + N1-Acetylspermidine in the cytosol. Spermidine acetyltransferase (EC 2.3.1.57), encoded by FBBAKNMD_03509.

Inositol phosphate metabolism
- H2O + Inositol 1-phosphate -> Phosphate + L-Inositol in the cytosol. 1D-myo-Inositol 1-phosphate phosphohydrolase (EC 3.1.3.25), encoded by FBBAKNMD_00614.
- H2O + Inositol 4-phosphate -> Phosphate + L-Inositol in the cytosol. 1D-myo-Inositol 4-phosphate phosphohydrolase (EC 3.1.3.25), encoded by FBBAKNMD_00614.

poly(ribitol phosphate) wall teichoic acid biosynthesis I (B. subtilis)
- UDP-N-acetyl-D-mannosamine + Undecaprenyl diphospho N-acetyl-glucosamine <-> UDP + N-Acetyl-beta-D-mannosaminyl-1,4-N-acetyl-D- glucosaminyldiphosphoundecaprenol in the cytosol. UDP-N-acetyl-D-mannosamine:N-acetyl-beta-D-glucosaminyldiphosphoundecaprenol beta-1,4-N-acetylmannosaminyltransferase (EC 2.4.1.187), encoded by FBBAKNMD_01727.

L-lysine biosynthesis I
- Pyruvate + L-Aspartate4-semialdehyde -> 2 H2O + H+ + Dihydrodipicolinate in the cytosol. L-Aspartate-4-semialdehyde hydro-lyase (adding pyruvate and cyclizing) (EC 4.2.1.52), encoded by FBBAKNMD_02104.

Carbon fixation in photosynthetic organisms
- Sedoheptulose 1,7-bisphosphate <-> Glycerone-phosphate + D-Erythrose4-phosphate in the cytosol. Sedoheptulose 1,7-bisphosphate D-glyceraldehyde-3-phosphate-lyase (EC 4.1.2.-, 4.1.2.13), encoded by FBBAKNMD_02988 or FBBAKNMD_02455.
- D-fructose-6-phosphate + Glyceraldehyde3-phosphate <-> D-Xylulose5-phosphate + D-Erythrose4-phosphate in the cytosol. D-Fructose 6-phosphate:D-glyceraldehyde-3-phosphate glycolaldehyde transferase (EC 2.2.1.1), encoded by FBBAKNMD_00454 or FBBAKNMD_02367 or FBBAKNMD_00453.

1,3-propanediol biosynthesis (engineered)
- D-Glucose [extracellular] + H+ [extracellular] <-> D-Glucose [cytosol] + H+ [cytosol]. D-glucose transport in via proton symport, encoded by FBBAKNMD_03136.

superoxide radicals degradation
- O2 + H2O2 -> 2 H+ + 2 O2- in the cytosol. Superoxide:superoxide oxidoreductase (EC 1.15.1.1), encoded by FBBAKNMD_01918.

Ubiquinone and other terpenoid-quinone biosynthesis
- S-Adenosyl-L-methionine + 2-Octaprenyl-6-methoxy-1,4-benzoquinone -> S-Adenosyl-homocysteine + H+ + 2-Octaprenyl-3-methyl-6-methoxy-1,4-benzoquinone in the cytosol. rxn03397_c0 (EC 2.1.1.201), encoded by FBBAKNMD_03689.
- 2-Oxoglutarate + L-Tyrosine <-> L-Glutamate + p-hydroxyphenylpyruvate in the cytosol. L-Tyrosine:2-oxoglutarate aminotransferase (EC 2.6.1.1, 2.6.1.5, 2.6.1.57), encoded by (FBBAKNMD_02765 and FBBAKNMD_00346) or FBBAKNMD_01026 or FBBAKNMD_01026 or FBBAKNMD_03505 or FBBAKNMD_01026 or FBBAKNMD_03454 or FBBAKNMD_03504.

Lysine degradation
- L-Lysine <-> L-beta-Lysine in the cytosol. L-Lysine 2,3-aminomutase (EC 5.4.3.2), encoded by FBBAKNMD_02660.
- 2-Oxo-6-aminocaproate -> H2O + H+ + delta1-Piperideine-2-carboxylate in the cytosol. 6-Amino-2-oxohexanoate cyclation, no gene assigned.

rubber biosynthesis
- Isopentenyldiphosphate + Farnesyldiphosphate -> PPi + H+ + trans,trans,cis-Geranylgeranyl diphosphate in the cytosol. Farnesyl diphosphate:Isopentenyl diphosphate farnesyl cistransferase (EC 2.5.1.-), encoded by FBBAKNMD_03318.

Tryptophan metabolism
- H2O + L-Tryptophan -> NH3 + Pyruvate + indol in the cytosol. L-tryptophan indole-lyase (deaminating; pyruvate-forming) (EC 4.1.99.1), encoded by FBBAKNMD_02429.
- 2-Amino-3-carboxymuconate semialdehyde -> H2O + Quinolinate in the cytosol. rxn02989, no gene assigned.

Lipid A-core biosynthesis (E. coli K-12)
- ADP-L-glycero-D-manno-heptose + heptosyl-kdo2-lipidA <-> ADP + heptosyl-heptosyl-kdo2-lipidA in the cytosol. heptosyltransferase II (LPS core synthesis) (EC 2.-.-.-), encoded by FBBAKNMD_02761.

Butanoate metabolism
- NADH + H+ + Butanal <-> NAD + n-Butanol in the cytosol. rxn02527 (EC 1.1.1.-), encoded by FBBAKNMD_02436.
- ATP + CoA + Acetoacetate -> PPi + AMP + H+ + Acetoacetyl-CoA in the cytosol. Acetoacetate:CoA ligase (AMP-forming) (EC 6.2.1.16), encoded by FBBAKNMD_01108 or FBBAKNMD_02055 or FBBAKNMD_00500 or FBBAKNMD_01771 or FBBAKNMD_00665.

Glutathione metabolism
- H2O + Cys-Gly <-> Glycine + L-Cysteine in the cytosol. L-cysteinylglycine dipeptidase (EC 3.4.11.1, 3.4.11.2, 3.4.11.23), encoded by FBBAKNMD_02914 or FBBAKNMD_01903.

heterolactic fermentation
- NAD + 6-Phospho-D-gluconate -> NADH + CO2 + D-Ribulose5-phosphate in the cytosol. rxn11040 (EC 1.1.1.343, 1.1.1.44), encoded by FBBAKNMD_01777.

ATP biosynthesis
- ADP [cytosol] + Phosphate [cytosol] + 4 H+ [extracellular] <-> H2O [cytosol] + ATP [cytosol] + 3 H+ [cytosol]. F(1)-ATPase (EC 3.6.3.14, 7.1.2.2), encoded by (FBBAKNMD_01216 and FBBAKNMD_01222 and FBBAKNMD_01220 and FBBAKNMD_01214 and FBBAKNMD_01221 and FBBAKNMD_01215) or FBBAKNMD_01217 or FBBAKNMD_01218 or FBBAKNMD_01219.

Tyrosine metabolism
- H+ + Fumarate + Acetoacetate <-> H2O + Fumarylacetoacetate in the cytosol. 4-fumarylacetoacetate fumarylhydrolase (EC 3.7.1.2), encoded by FBBAKNMD_00844.

D-Alanine metabolism
- L-Alanine <-> D-Alanine in the cytosol. alanine racemase (EC 5.1.1.1), encoded by FBBAKNMD_03811.
- ATP + 2 D-Alanine -> ADP + Phosphate + H+ + Ala-Ala in the cytosol. D-AlanineD-Alanine ligase (ADP-forming) (EC 6.3.2.4), encoded by FBBAKNMD_03330.

superpathway of methylglyoxal degradation
- D-Lactate + Ubiquinone-8 -> Pyruvate + Ubiquinol-8 in the cytosol. D-lactate dehydrogenase (EC 1.1.-.-, 1.1.2.4, 1.1.5.-), encoded by FBBAKNMD_00204.

aerobic respiration I (cytochrome c)
- NADH + H+ + Ubiquinone-8 -> NAD + Ubiquinol-8 in the cytosol. dihydronicotinamide adenine dinucleotide-coenzyme Q reductase (EC 1.6.5.2, 1.6.5.3, 1.6.5.9), encoded by FBBAKNMD_03043 or FBBAKNMD_00088.
- Succinate + Ubiquinone-8 <-> Fumarate + Ubiquinol-8 in the cytosol. fumarate reductase complex (i.e. FRD, involved in anaerobic respiration, repressed in aerobic respiration) (EC 1.3.5.1, 1.3.99.1), encoded by FBBAKNMD_00740 or FBBAKNMD_00742 or FBBAKNMD_00741.

vancomycin resistance I
- H2O + Ala-Ala <-> 2 D-Alanine in the cytosol. D-Ala-D-Ala dipeptidase (EC 3.4.13.22, 3.4.17.14), encoded by FBBAKNMD_00726.

Sulfur metabolism
- 3-phosphoadenylylsulfate + trdrd -> Adenosine 3-5-bisphosphate + H+ + Sulfite + trdox in the cytosol. adenosine 3',5'-bisphosphate,sulfite:oxidized-thioredoxin oxidoreductase (3'-phosphoadenosine-5'-phosphosulfate -forming) (EC 1.8.4.8), encoded by FBBAKNMD_03913 or FBBAKNMD_02418 or FBBAKNMD_02417.

enterobacterial common antigen biosynthesis
- UDP-N-acetylglucosamine + Undecaprenylphosphate <-> UMP + Undecaprenyl diphospho N-acetyl-glucosamine in the cytosol. UDP-N-acetyl-D-glucosamine:undecaprenyl-phosphate N-acetyl-D-glucosamine phosphotransferase (EC 2.7.8.33), encoded by FBBAKNMD_01869 or FBBAKNMD_01605 or FBBAKNMD_01382 or FBBAKNMD_01239.

phenylmercury acetate degradation
- NADP + Hg <-> NADPH + H+ + Hg2+ in the cytosol. Hg:NADP+ oxidoreductase (EC 1.16.1.1), encoded by FBBAKNMD_01371 or FBBAKNMD_02207.

Glycerolipid metabolism
- ATP + Glycerol -> ADP + H+ + Glycerol-3-phosphate in the cytosol. ATP:glycerol 3-phosphotransferase (EC 2.7.1.30), encoded by FBBAKNMD_00452.

Benzoate degradation
- H+ + 4-Carboxymuconolactone -> CO2 + 3-oxoadipate-enol-lactone in the cytosol. 4-Carboxymuconolactone carboxy-lyase (EC 4.1.1.44), encoded by FBBAKNMD_03144.

beta-Alanine metabolism
- L-Aspartate + H+ -> CO2 + beta-Alanine in the cytosol. L-aspartate 1-carboxy-lyase (beta-alanine-forming) (EC 4.1.1.11, 4.1.1.15), encoded by FBBAKNMD_03626.
- ATP + beta-Alanine + Pantoate -> PPi + AMP + 2 H+ + PAN in the cytosol. (R)-Pantoate:beta-alanine ligase (AMP-forming) (EC 6.3.2.1), encoded by FBBAKNMD_03627.

long-chain fatty acid activation
- ATP + CoA + ocdca -> PPi + AMP + H+ + strcoa in the cytosol. acyl-coenzyme A ligase (EC 6.2.1.3), encoded by FBBAKNMD_01108 or FBBAKNMD_02055 or FBBAKNMD_00500 or FBBAKNMD_01771 or FBBAKNMD_00665.
- ATP + CoA + Myristic acid -> PPi + AMP + H+ + Myristoyl-CoA in the cytosol. acyl-coenzyme A ligase (EC 6.2.1.3), encoded by FBBAKNMD_01108 or FBBAKNMD_02055 or FBBAKNMD_00500 or FBBAKNMD_01771 or FBBAKNMD_00665.

Caprolactam degradation
- H2O + 2-Oxepanone <-> H+ + 6-Hydroxyhexanoate in the cytosol. epsilon-Caprolactone lactonohydrolase (EC 3.1.1.-, 3.1.1.17), encoded by FBBAKNMD_00418.

trehalose biosynthesis I
- UDP-glucose + D-glucose-6-phosphate <-> UDP + Trehalose 6-phosphate in the cytosol. UDPglucose:D-glucose-6-phosphate 1-alpha-D-glucosyltransferase (EC 2.4.1.15), encoded by FBBAKNMD_03036.

Aminobenzoate degradation
- H2O + 4-Nitrophenyl phosphate -> Phosphate + PNP in the cytosol. 4-Nitrophenyl phosphate phosphohydrolase (EC 3.1.3.1, 3.1.3.2, 3.1.3.41), encoded by FBBAKNMD_00414 or FBBAKNMD_01040 or FBBAKNMD_03341.

9-decynoate biosynthesis
- ATP + Decanoate + ACP -> PPi + AMP + H+ + Decanoyl-ACP in the cytosol. acyl-[acyl-carrier-protein] synthetase  (n-C10:0) (EC 6.2.1.20), encoded by FBBAKNMD_02772.

muropeptide degradation
- L-alanine-D-glutamate <-> L-alanine-L-glutamate in the cytosol. L-alanyl-gamma-glutamate epimerase (EC 5.1.1.-, 5.1.1.20), encoded by FBBAKNMD_00094.

sedoheptulose bisphosphate bypass
- ATP + Sedoheptulose7-phosphate -> ADP + H+ + Sedoheptulose 1,7-bisphosphate in the cytosol. ATP:Sedoheptulose 7-phosphate 1-phosphotransferase (EC 2.7.1.11), encoded by FBBAKNMD_02992 or FBBAKNMD_02237 or FBBAKNMD_02775.

superpathway of purine nucleotides de novo biosynthesis II
- ATP + Formate + GAR -> ADP + Phosphate + H+ + N-Formyl-GAR in the cytosol. glycinamide ribonucleotide transformylase (EC 2.1.2.-), encoded by FBBAKNMD_02072.

pentose phosphate pathway (oxidative branch) I
- NADP + D-glucose-6-phosphate <-> NADPH + H+ + 6-phospho-D-glucono-1-5-lactone in the cytosol. D-glucose-6-phosphate:NADP+ 1-oxidoreductase (EC 1.1.1.363, 1.1.1.49), encoded by FBBAKNMD_01778.

Phenylalanine metabolism
- 2-Oxoglutarate + L-Phenylalanine <-> L-Glutamate + Phenylpyruvate in the cytosol. L-Phenylalanine:2-oxoglutarate aminotransferase (EC 2.6.1.1, 2.6.1.5, 2.6.1.57), encoded by (FBBAKNMD_02765 and FBBAKNMD_00346) or FBBAKNMD_01026 or FBBAKNMD_03505 or FBBAKNMD_01026 or FBBAKNMD_03454 or FBBAKNMD_03504.

Sphingolipid metabolism
- L-Serine + H+ + Palmitoyl-CoA -> CoA + CO2 + 3-Dehydrosphinganine in the cytosol. Palmitoyl-CoA:L-serine C-palmitoyltransferase (decarboxylating) (EC 2.3.1.50), encoded by FBBAKNMD_02132.

thiamine diphosphate biosynthesis I (E. coli)
- 2 H+ + 4-Amino-2-methyl-5-diphosphomethylpyrimidine + (2R,5Z)-4-methyl-5-[2-(phosphonatooxy)ethylidene]-2,5-dihydro-1,3-thiazole-2-carboxylate -> CO2 + PPi + Thiamine phosphate in the cytosol. thiamin phosphate synthase (EC 2.5.1.3), encoded by FBBAKNMD_03069.

thiazole biosynthesis II (aerobic bacteria)
- PPi + Adenylated-ThiS-Proteins -> ATP + C-terminal Gly-Gly residue in the cytosol. ATP:[ThiS] adenylyltransferase (EC 2.7.7.73, 2.7.7.M15), encoded by FBBAKNMD_03073.
- 2 H2O + H+ + (2R,5Z)-4-methyl-5-[2-(phosphonatooxy)ethylidene]-2,5-dihydro-1,3-thiazole-2-carboxylate + C-terminal Gly-Gly residue -> 1-deoxy-D-xylulose5-phosphate + Iminoglycine + C-terminal Gly-NH-CH(2)-C(O)SH residue in the cytosol. thiazole synthase (EC 2.8.1.10), encoded by FBBAKNMD_03070.

biotin biosynthesis II
- L-Lysine + 8-Amino-7-oxononanoate <-> 7-8-Diaminononanoate + Allysine in the cytosol. L-lysine:8-amino-7-oxononanoate aminotransferase (EC 2.6.1.105), encoded by FBBAKNMD_00013.

thiazole biosynthesis I (facultative anaerobic bacteria)
- NADPH + S-Adenosyl-L-methionine + L-Tyrosine <-> NADP + L-Methionine + p-Cresol + 5'-Deoxyadenosine + Iminoglycine in the cytosol. rxn42709_c0 (EC 4.1.99.19), encoded by FBBAKNMD_03072.

pyruvate fermentation to acetate and lactate I
- NAD + CoA + Pyruvate -> NADH + CO2 + Acetyl-CoA in the cytosol. pyruvate:NAD+ 2-oxidoreductase (CoA-acetylating) (EC 1.2.1.-, 1.2.1.M10, 1.2.4.1), encoded by FBBAKNMD_03208.

methylerythritol phosphate pathway I
- H2O + 1-Hydroxy-2-methyl-2-butenyl 4-diphosphate + Oxidized-flavodoxins <-> 2 H+ + 2-C-methyl-D-erythritol2-4-cyclodiphosphate + Reduced-flavodoxins in the cytosol. rxn43581_c0 (EC 1.17.7.3), encoded by FBBAKNMD_00587.

UDP-N-acetyl-beta-L-fucosamine biosynthesis
- UDP-2-acetamido-2,6-dideoxy-beta-L-talose <-> UDP-2-acetamido-2,6-dideoxy-L-galactose(2-) in the cytosol. UDP-2-acetamido-2,6-dideoxy-beta-L-talose 2-epimerase (EC 5.1.3.28), encoded by FBBAKNMD_00116 or FBBAKNMD_01244 or FBBAKNMD_01594.

lipoate biosynthesis and incorporation III (Bacillus)
- Octanoyl-ACP + Gcv-H <-> H+ + ACP + N(6)-octanoyl-L-lysine residue in the cytosol. octanoyl:GcvH transferase (EC 2.3.1.181), encoded by FBBAKNMD_01834.

glycogen degradation I
- Phosphate + Maltotetraose -> Glucose-1-phosphate + Amylotriose in the cytosol. maltodextrin phosphorylase (EC 2.4.1.1), encoded by FBBAKNMD_01935 or FBBAKNMD_02994.

L-lysine degradation VII
- H2O2 + 2-Oxo-6-aminocaproate -> H2O + CO2 + 5-Aminopentanoate in the cytosol. RXN-8243, no gene assigned.